Sulfur metabolism in Alistipes onderdonkii subsp. vulgaris
Subsystem of 2585117.3 (emmamglass/ProbioticsAndWomensHealth), a genome-scale metabolic model of Alistipes onderdonkii subsp. vulgaris. It holds 4 reactions and 4 genes.
The model file names no subsystems; reactions are grouped by the subsystem or pathway that their identifiers have in BiGG, VMH, KEGG or MetaCyc, so a group may be only a fragment of its pathway.
Gene identifiers with a prefix, such as pmy:Pmen_4324, appear to be sequence matches in KEGG and can belong to other species.

1. alkanesulfonate, reduced-FMN:oxygen oxidoreductase, EC 1.14.14.5
   Alkanesulfonate + O2 + FMNH2 <-> Sulfite + RCHO + H2O + FMN  (cytosol)
   Genes: pmy:Pmen_4324

2. Phosphoadenylyl-Sulfate Reductase (Thioredoxin), EC 1.8.4.8
   3-phosphoadenylylsulfate + trdrd <-> Adenosine 3-5-bisphosphate + H+ + Sulfite + trdox  (cytosol)
   Genes: mzi:HWN40_10480

3. 3'-Phospho-5'-Adenylyl Sulfate 3'-Phosphohydrolase, EC 3.1.3.7
   H2O + 3-phosphoadenylylsulfate -> Phosphate + APS  (cytosol)
   Genes: aok:A3BBH6_22270 or aok:A3BBH6_11720

4. L-Homocysteine Hydrogen-Sulfide-Lyase (Deaminating; 2-Oxobutanoate-Forming), EC 4.4.1.2
   H2O + Homocysteine -> NH3 + H+ + 2-Oxobutyrate + H2S  (cytosol)

Genes: pmy:Pmen_4324, aok:A3BBH6_22270, aok:A3BBH6_11720, mzi:HWN40_10480